One subsystem of The Consensus Genome-Scale Metabolic Model of Yeast (hongzhonglu/digital_cell_course), a genome-scale metabolic model of Saccharomyces cerevisiae S288C: 4 reactions and 1 gene.

1. bicarbonate formation
   CO2 + H2O <-> bicarbonate + H+  (mitochondrion)

2. bicarbonate formation
   CO2 + H2O <-> bicarbonate + H+  (nucleus)

3. bicarbonate formation
   CO2 + H2O <-> bicarbonate + H+  (cytoplasm)
   Genes: NCE103

4. bicarbonate formation
   CO2 + H2O <-> bicarbonate + H+  (extracellular)

Subsystem: Nitrogen metabolism